One subsystem of AGORA2 Hafnia alvei FB1, a genome-scale metabolic model of Hafnia alvei FB1, version 2.01: 119 reactions and 14 genes.
Reactions are grouped by the subsystem they have in other AGORA2 strains.

- 2-methylpropionyl-ACP,isobutyryl-ACP + H+ + Malonyl-[acyl-carrier protein] => 4-methyl-3-oxo-pentanoyl-ACP + acyl carrier protein + CO2 in the cytoplasm. 2-methylpropionyl-ACPmalonyl-[acyl-carrier-protein] C-acyltransferase (decarboxylating) (EC 2.3.1.41), encoded by AT03_RS12965 and (AT03_RS12945 or AT03_RS06420).
- 4-methyl-3-oxo-pentanoyl-ACP + H+ + NADPH <=> 4-methyl-3-hydroxy-pentanoyl-ACP + NADP+ in the cytoplasm. 4-methyl-3-oxo-pentanoyl-ACPNADP+ oxidoreductase (EC 1.1.1.100), encoded by AT03_RS12955 or AT03_RS06435 or AT03_RS19845.
- acyl carrier protein + ATP + laurate => AMP + Dodecanoyl-ACP (n-C12:0ACP) + Diphosphate in the cytoplasm. acyl-[acyl-carrier-protein] synthetase  (n-C12:0) (EC 6.2.1.20), no gene assigned.
- Dodecanoyl-ACP (n-C12:0ACP) + H+ + Malonyl-[acyl-carrier protein] => 3-Oxotetradecanoyl-[acyl-carrier protein] + acyl carrier protein + CO2 in the cytoplasm. 3-oxoacyl-[acyl-carrier-protein] synthase (n-C14:0) (EC 2.3.1.41), encoded by (AT03_RS12965 and (AT03_RS06420 or AT03_RS12945)) or AT03_RS14990.
- 3-Oxotetradecanoyl-[acyl-carrier protein] + H+ + NADPH <=> (R)-3-Hydroxytetradecanoyl-[acyl-carrier protein] + NADP+ in the cytoplasm. 3-oxoacyl-[acyl-carrier-protein] reductase (n-C14:0) (EC 1.1.1.100), encoded by AT03_RS12955 or AT03_RS06435 or AT03_RS19845.
- 3-methylbutanoyl-ACP,isovaleryl-ACP + H+ + Malonyl-[acyl-carrier protein] => 5-methyl-3-oxo-hexanoyl-ACP + acyl carrier protein + CO2 in the cytoplasm. 3-methylbutanoyl-ACPmalonyl-[acyl-carrier-protein] C-acyltransferase (decarboxylating) (EC 2.3.1.41), encoded by AT03_RS12965 and (AT03_RS12945 or AT03_RS06420).
- 5-methyl-3-oxo-hexanoyl-ACP + H+ + NADPH <=> 5-methyl-3-hydroxy-hexanoyl-ACP + NADP+ in the cytoplasm. 5-methyl-3-oxo-hexanoyl-ACPNADP+ oxidoreductase (EC 1.1.1.100), encoded by AT03_RS06435 or AT03_RS12955 or AT03_RS19845.
- 5-methyl-3-hydroxy-hexanoyl-ACP => 5-methyl-trans-hex-2-enoyl-ACP + H2O in the cytoplasm. 5-methyl-3-hydroxy-hexanoyl-ACP hydro-lyase (EC 4.2.1.59), no gene assigned.
- 5-methyl-trans-hex-2-enoyl-ACP + H+ + NADH => 5-methyl-hexanoyl-ACP + NAD+ in the cytoplasm. 5-methyl-trans-hex-2-enoyl-ACPNAD+ oxidoreductase (A-specific) (EC 1.3.1.9), encoded by AT03_RS10285.
- 5-methyl-hexanoyl-ACP + H+ + Malonyl-[acyl-carrier protein] => 7-methyl-3-oxo-octanoyl-ACP + acyl carrier protein + CO2 in the cytoplasm. 5-methyl-hexanoyl-ACPmalonyl-[acyl-carrier-protein] C-acyltransferase (decarboxylating) (EC 2.3.1.41), encoded by (AT03_RS12945 or AT03_RS06420) and AT03_RS12965.
- 7-methyl-3-oxo-octanoyl-ACP + H+ + NADPH <=> 7-methyl-3-hydroxy-octanoyl-ACP + NADP+ in the cytoplasm. 7-methyl-3-oxo-octanoyl-ACPNADP+ oxidoreductase (EC 1.1.1.100), encoded by AT03_RS12955 or AT03_RS06435 or AT03_RS19845.
- 7-methyl-3-hydroxy-octanoyl-ACP => 7-methyl-trans-oct-2-enoyl-ACP + H2O in the cytoplasm. 7-methyl-3-hydroxy-octanoyl-ACP hydro-lyase (EC 4.2.1.59), no gene assigned.
- 7-methyl-trans-oct-2-enoyl-ACP + H+ + NADH => 7-methyl-octanoyl-ACP + NAD+ in the cytoplasm. 7-methyl-trans-oct-2-enoyl-ACPNAD+ oxidoreductase (A-specific) (EC 1.3.1.9), encoded by AT03_RS10285.
- 7-methyl-octanoyl-ACP + H+ + Malonyl-[acyl-carrier protein] => 9-methyl-3-oxo-decanoyl-ACP + acyl carrier protein + CO2 in the cytoplasm. 7-methyl-octanoyl-ACPmalonyl-[acyl-carrier-protein] C-acyltransferase (decarboxylating) (EC 2.3.1.41), encoded by AT03_RS12965 and (AT03_RS06420 or AT03_RS12945).
- 9-methyl-3-oxo-decanoyl-ACP + H+ + NADPH <=> 9-methyl-3-hydroxy-decanoyl-ACP + NADP+ in the cytoplasm. 9-methyl-3-oxo-decanoyl-ACPNADP+ oxidoreductase (EC 1.1.1.100), encoded by AT03_RS19845 or AT03_RS06435 or AT03_RS12955.
- 9-methyl-3-hydroxy-decanoyl-ACP => 9-methyl-trans-dec-2-enoyl-ACP + H2O in the cytoplasm. 9-methyl-3-hydroxy-decanoyl-ACP hydro-lyase (EC 4.2.1.59), no gene assigned.
- 9-methyl-trans-dec-2-enoyl-ACP + H+ + NADH => 9-methyl-decanoyl-ACP + NAD+ in the cytoplasm. 9-methyl-trans-dec-2-enoyl-ACPNAD+ oxidoreductase (A-specific) (EC 1.3.1.9), encoded by AT03_RS10285.
- 9-methyl-decanoyl-ACP + H+ + Malonyl-[acyl-carrier protein] => 11-methyl-3-oxo-dodecanoyl-ACP + acyl carrier protein + CO2 in the cytoplasm. 9-methyl-decanoyl-ACPmalonyl-[acyl-carrier-protein] C-acyltransferase (decarboxylating) (EC 2.3.1.41), encoded by AT03_RS12965 and (AT03_RS06420 or AT03_RS12945).
- 11-methyl-3-oxo-dodecanoyl-ACP + H+ + NADPH <=> 11-methyl-3-hydroxy-dodecanoyl-ACP + NADP+ in the cytoplasm. 11-methyl-3-oxo-dodecanoyl-ACPNADP+ oxidoreductase (EC 1.1.1.100), encoded by AT03_RS06435 or AT03_RS12955 or AT03_RS19845.
- 11-methyl-3-hydroxy-dodecanoyl-ACP => 11-methyl-trans-dodec-2-enoyl-ACP + H2O in the cytoplasm. 11-methyl-3-hydroxy-dodecanoyl-ACP hydro-lyase (EC 4.2.1.59), no gene assigned.
- 11-methyl-trans-dodec-2-enoyl-ACP + H+ + NADH => 11-methyl-dodecanoyl-ACP + NAD+ in the cytoplasm. 11-methyl-trans-dodec-2-enoyl-ACPNAD+ oxidoreductase (A-specific) (EC 1.3.1.9), encoded by AT03_RS10285.
- 11-methyl-dodecanoyl-ACP + H+ + Malonyl-[acyl-carrier protein] => 13-methyl-3-oxo-tetra-decanoyl-ACP + acyl carrier protein + CO2 in the cytoplasm. 11-methyl-dodecanoyl-ACPmalonyl-[acyl-carrier-protein] C-acyltransferase (decarboxylating) (EC 2.3.1.41), encoded by (AT03_RS12945 or AT03_RS06420) and AT03_RS12965.
- 13-methyl-3-oxo-tetra-decanoyl-ACP + H+ + NADPH <=> 13-methyl-3-hydroxy-tetra-decanoyl-ACP + NADP+ in the cytoplasm. 13-methyl-3-oxo-tetra-decanoyl-ACPNADP+ oxidoreductase (EC 1.1.1.100), encoded by AT03_RS19845 or AT03_RS12955 or AT03_RS06435.
- 13-methyl-3-hydroxy-tetra-decanoyl-ACP => 13-methyl-trans-tetra-dec-2-enoyl-ACP + H2O in the cytoplasm. 13-methyl-3-hydroxy-tetra-decanoyl-ACP hydro-lyase (EC 4.2.1.59), no gene assigned.
- 13-methyl-trans-tetra-dec-2-enoyl-ACP + H+ + NADH => 13-methyl-tetra-decanoyl-ACP + NAD+ in the cytoplasm. 13-methyl-trans-tetra-dec-2-enoyl-ACPNAD+ oxidoreductase (A-specific) (EC 1.3.1.9), encoded by AT03_RS10285.
- 13-methyl-tetra-decanoyl-ACP + H+ + Malonyl-[acyl-carrier protein] => 15-methyl-3-oxo-hexa-decanoyl-ACP + acyl carrier protein + CO2 in the cytoplasm. 13-methyl-tetra-decanoyl-ACPmalonyl-[acyl-carrier-protein] C-acyltransferase (decarboxylating) (EC 2.3.1.41), encoded by AT03_RS12965 and (AT03_RS06420 or AT03_RS12945).
- 15-methyl-3-oxo-hexa-decanoyl-ACP + H+ + NADPH <=> 15-methyl-3-hydroxy-hexa-decanoyl-ACP + NADP+ in the cytoplasm. 15-methyl-3-oxo-hexa-decanoyl-ACPNADP+ oxidoreductase (EC 1.1.1.100), encoded by AT03_RS19845 or AT03_RS06435 or AT03_RS12955.
- 15-methyl-3-hydroxy-hexa-decanoyl-ACP => 15-methyl-trans-hexa-dec-2-enoyl-ACP + H2O in the cytoplasm. 15-methyl-3-hydroxy-hexa-decanoyl-ACP hydro-lyase (EC 4.2.1.59), no gene assigned.
- 15-methyl-trans-hexa-dec-2-enoyl-ACP + H+ + NADH => 15-methyl-hexa-decanoyl-ACP + NAD+ in the cytoplasm. 15-methyl-trans-hexa-dec-2-enoyl-ACPNAD+ oxidoreductase (A-specific) (EC 1.3.1.9), encoded by AT03_RS10285.
- 2-methylbutanoyl-ACP,2-methylbutyryl-ACP + H+ + Malonyl-[acyl-carrier protein] => 4-methyl-3-oxo-hexanoyl-ACP + acyl carrier protein + CO2 in the cytoplasm. 4-methyl-3-oxo-hexanoyl-ACPmalonyl-[acyl-carrier-protein] C-acyltransferase (decarboxylating) (EC 2.3.1.41), encoded by AT03_RS12965 and (AT03_RS12945 or AT03_RS06420).
- 4-methyl-3-oxo-hexanoyl-ACP + H+ + NADPH <=> 4-methyl-3-hydroxy-hexanoyl-ACP + NADP+ in the cytoplasm. 4-methyl-3-oxo-hexanoyl-ACPNADP+ oxidoreductase (EC 1.1.1.100), encoded by AT03_RS19845 or AT03_RS12955 or AT03_RS06435.
- 4-methyl-3-hydroxy-hexanoyl-ACP => 4-methyl-trans-hex-2-enoyl-ACP + H2O in the cytoplasm. 4-methyl-3-hydroxy-hexanoyl-ACP hydro-lyase (EC 4.2.1.59), no gene assigned.
- 4-methyl-trans-hex-2-enoyl-ACP + H+ + NADH => 4-methyl-hexanoyl-ACP + NAD+ in the cytoplasm. 4-methyl-trans-hex-2-enoyl-ACPNAD+ oxidoreductase (A-specific) (EC 1.3.1.9), encoded by AT03_RS10285.
- 4-methyl-hexanoyl-ACP + H+ + Malonyl-[acyl-carrier protein] => 6-methyl-3-oxo-octanoyl-ACP + acyl carrier protein + CO2 in the cytoplasm. 4-methyl-hexanoyl-ACPmalonyl-[acyl-carrier-protein] C-acyltransferase (decarboxylating) (EC 2.3.1.41), encoded by (AT03_RS12945 or AT03_RS06420) and AT03_RS12965.
- 6-methyl-3-oxo-octanoyl-ACP + H+ + NADPH <=> 6-methyl-3-hydroxy-octanoyl-ACP + NADP+ in the cytoplasm. 6-methyl-3-oxo-octanoyl-ACPNADP+ oxidoreductase (EC 1.1.1.100), encoded by AT03_RS19845 or AT03_RS06435 or AT03_RS12955.
- 6-methyl-3-hydroxy-octanoyl-ACP => 6-methyl-trans-oct-2-enoyl-ACP + H2O in the cytoplasm. 6-methyl-3-hydroxy-octanoyl-ACP hydro-lyase (EC 4.2.1.59), no gene assigned.
- 6-methyl-trans-oct-2-enoyl-ACP + H+ + NADH => 6-methyl-octanoyl-ACP + NAD+ in the cytoplasm. 6-methyl-trans-oct-2-enoyl-ACPNAD+ oxidoreductase (A-specific) (EC 1.3.1.9), encoded by AT03_RS10285.
- 6-methyl-octanoyl-ACP + H+ + Malonyl-[acyl-carrier protein] => 8-methyl-3-oxo-decanoyl-ACP + acyl carrier protein + CO2 in the cytoplasm. 6-methyl-octanoyl-ACPmalonyl-[acyl-carrier-protein] C-acyltransferase (decarboxylating) (EC 2.3.1.41), encoded by (AT03_RS12945 or AT03_RS06420) and AT03_RS12965.
- 8-methyl-3-oxo-decanoyl-ACP + H+ + NADPH <=> 8-methyl-3-hydroxy-decanoyl-ACP + NADP+ in the cytoplasm. 8-methyl-3-oxo-decanoyl-ACPNADP+ oxidoreductase (EC 1.1.1.100), encoded by AT03_RS19845 or AT03_RS06435 or AT03_RS12955.
- 8-methyl-3-hydroxy-decanoyl-ACP => 8-methyl-trans-dec-2-enoyl-ACP + H2O in the cytoplasm. 8-methyl-3-hydroxy-decanoyl-ACP hydro-lyase (EC 4.2.1.59), no gene assigned.
- 8-methyl-trans-dec-2-enoyl-ACP + H+ + NADH => 8-methyl-decanoyl-ACP + NAD+ in the cytoplasm. 8-methyl-trans-dec-2-enoyl-ACPNAD+ oxidoreductase (A-specific) (EC 1.3.1.9), encoded by AT03_RS10285.
- 8-methyl-decanoyl-ACP + H+ + Malonyl-[acyl-carrier protein] => 10-methyl-3-oxo-dodecanoyl-ACP + acyl carrier protein + CO2 in the cytoplasm. 8-methyl-decanoyl-ACPmalonyl-[acyl-carrier-protein] C-acyltransferase (decarboxylating) (EC 2.3.1.41), encoded by AT03_RS12965 and (AT03_RS12945 or AT03_RS06420).
- 10-methyl-3-oxo-dodecanoyl-ACP + H+ + NADPH <=> 10-methyl-3-hydroxy-dodecanoyl-ACP + NADP+ in the cytoplasm. 10-methyl-3-oxo-dodecanoyl-ACPNADP+ oxidoreductase (EC 1.1.1.100), encoded by AT03_RS19845 or AT03_RS12955 or AT03_RS06435.
- 10-methyl-3-hydroxy-dodecanoyl-ACP => 10-methyl-trans-dodec-2-enoyl-ACP + H2O in the cytoplasm. 10-methyl-3-hydroxy-dodecanoyl-ACP hydro-lyase (EC 4.2.1.59), no gene assigned.
- 10-methyl-trans-dodec-2-enoyl-ACP + H+ + NADH => 10-methyl-dodecanoyl-ACP + NAD+ in the cytoplasm. 10-methyl-trans-dodec-2-enoyl-ACPNAD+ oxidoreductase (A-specific) (EC 1.3.1.9), encoded by AT03_RS10285.
- 10-methyl-dodecanoyl-ACP + H+ + Malonyl-[acyl-carrier protein] => 12-methyl-3-oxo-tetra-decanoyl-ACP + acyl carrier protein + CO2 in the cytoplasm. 10-methyl-dodecanoyl-ACPmalonyl-[acyl-carrier-protein] C-acyltransferase (decarboxylating) (EC 2.3.1.41), encoded by (AT03_RS06420 or AT03_RS12945) and AT03_RS12965.
- 12-methyl-3-oxo-tetra-decanoyl-ACP + H+ + NADPH <=> 12-methyl-3-hydroxy-tetra-decanoyl-ACP + NADP+ in the cytoplasm. 12-methyl-3-oxo-tetra-decanoyl-ACPNADP+ oxidoreductase (EC 1.1.1.100), encoded by AT03_RS12955 or AT03_RS06435 or AT03_RS19845.
- 12-methyl-3-hydroxy-tetra-decanoyl-ACP => 12-methyl-trans-tetra-dec-2-enoyl-ACP + H2O in the cytoplasm. 12-methyl-3-hydroxy-tetra-decanoyl-ACP hydro-lyase (EC 4.2.1.59), no gene assigned.
- 12-methyl-trans-tetra-dec-2-enoyl-ACP + H+ + NADH => 12-methyl-tetra-decanoyl-ACP + NAD+ in the cytoplasm. 12-methyl-trans-tetra-dec-2-enoyl-ACPNAD+ oxidoreductase (A-specific) (EC 1.3.1.9), encoded by AT03_RS10285.
- 12-methyl-tetra-decanoyl-ACP + H+ + Malonyl-[acyl-carrier protein] => 14-methyl-3-oxo-hexa-decanoyl-ACP + acyl carrier protein + CO2 in the cytoplasm. 12-methyl-tetra-decanoyl-ACPmalonyl-[acyl-carrier-protein] C-acyltransferase (decarboxylating) (EC 2.3.1.41), encoded by AT03_RS12965 and (AT03_RS12945 or AT03_RS06420).
- 14-methyl-3-oxo-hexa-decanoyl-ACP + H+ + NADPH <=> 14-methyl-3-hydroxy-hexa-decanoyl-ACP + NADP+ in the cytoplasm. 14-methyl-3-oxo-hexa-decanoyl-ACPNADP+ oxidoreductase (EC 1.1.1.100), encoded by AT03_RS06435 or AT03_RS12955 or AT03_RS19845.
- 14-methyl-3-hydroxy-hexa-decanoyl-ACP => 14-methyl-trans-hexa-dec-2-enoyl-ACP + H2O in the cytoplasm. 14-methyl-3-hydroxy-hexa-decanoyl-ACP hydro-lyase (EC 4.2.1.59), no gene assigned.
- 14-methyl-trans-hexa-dec-2-enoyl-ACP + H+ + NADH => 14-methyl-hexa-decanoyl-ACP + NAD+ in the cytoplasm. 14-methyl-trans-hexa-dec-2-enoyl-ACPNAD+ oxidoreductase (A-specific) (EC 1.3.1.9), encoded by AT03_RS10285.
- H+ + NADH + trans-Dec-2-enoyl-[acyl-carrier protein] => Decanoyl-ACP (n-C10:0ACP) + NAD+ in the cytoplasm. enoyl-[acyl-carrier-protein] reductase (NADH) (n-C10:0) (EC 1.3.1.9), encoded by AT03_RS10285.
- Decanoyl-ACP (n-C10:0ACP) + H+ + Malonyl-[acyl-carrier protein] => 3-Oxododecanoyl-[acyl-carrier protein] + acyl carrier protein + CO2 in the cytoplasm. 3-oxoacyl-[acyl-carrier-protein] synthase (n-C12:0) (EC 2.3.1.41), encoded by ((AT03_RS06420 or AT03_RS12945) and AT03_RS12965) or AT03_RS14990.
- 3-Oxododecanoyl-[acyl-carrier protein] + H+ + NADPH <=> (R)-3-Hydroxydodecanoyl-[acyl-carrier protein] + NADP+ in the cytoplasm. 3-oxoacyl-[acyl-carrier-protein] reductase (n-C12:0) (EC 1.1.1.100), encoded by AT03_RS19845 or AT03_RS12955 or AT03_RS06435.
- 10-methyl-trans-undec-2-enoyl-ACP + H+ + NADH => 10-methyl-undecanoyl-ACP + NAD+ in the cytoplasm. 10-methyl-trans-undec-2-enoyl-ACPNAD+ oxidoreductase (A-specific) (EC 1.3.1.9), encoded by AT03_RS10285.
- 10-methyl-undecanoyl-ACP + H+ + Malonyl-[acyl-carrier protein] => 12-methyl-3-oxo-tridecanoyl-ACP + acyl carrier protein + CO2 in the cytoplasm. 10-methyl-undecanoyl-ACPmalonyl-[acyl-carrier-protein] C-acyltransferase (decarboxylating) (EC 2.3.1.41), encoded by (AT03_RS12945 or AT03_RS06420) and AT03_RS12965.
- 12-methyl-3-oxo-tridecanoyl-ACP + H+ + NADPH <=> 12-methyl-3-hydroxy-tridecanoyl-ACP + NADP+ in the cytoplasm. 12-methyl-3-oxo-tridecanoyl-ACPNADP+ oxidoreductase (EC 1.1.1.100), encoded by AT03_RS19845 or AT03_RS12955 or AT03_RS06435.
- H+ + NADH + trans-Dodec-2-enoyl-[acyl-carrier protein] => Dodecanoyl-ACP (n-C12:0ACP) + NAD+ in the cytoplasm. enoyl-[acyl-carrier-protein] reductase (NADH) (n-C12:0) (EC 1.3.1.9), encoded by AT03_RS10285.
- 12-methyl-trans-tridec-2-enoyl-ACP + H+ + NADH => 12-methyl-tridecanoyl-ACP + NAD+ in the cytoplasm. 12-methyl-trans-tridec-2-enoyl-ACPNAD+ oxidoreductase (A-specific) (EC 1.3.1.9), encoded by AT03_RS10285.
- 12-methyl-tridecanoyl-ACP + H+ + Malonyl-[acyl-carrier protein] => 14-methyl-3-oxo-pentadecanoyl-ACP + acyl carrier protein + CO2 in the cytoplasm. 12-methyl-tridecanoyl-ACPmalonyl-[acyl-carrier-protein] C-acyltransferase (decarboxylating) (EC 2.3.1.41), encoded by (AT03_RS06420 or AT03_RS12945) and AT03_RS12965.
- 14-methyl-3-oxo-pentadecanoyl-ACP + H+ + NADPH <=> 14-methyl-3-hydroxy-pentadecanoyl-ACP + NADP+ in the cytoplasm. 14-methyl-3-oxo-pentadecanoyl-ACPNADP+ oxidoreductase (EC 1.1.1.100), encoded by AT03_RS19845 or AT03_RS06435 or AT03_RS12955.
- H+ + NADH + trans-Tetradec-2-enoyl-[acyl-carrier protein] => Myristoyl-ACP (n-C14:0ACP) + NAD+ in the cytoplasm. enoyl-[acyl-carrier-protein] reductase (NADH) (n-C14:0) (EC 1.3.1.9), encoded by AT03_RS10285.
- H+ + Malonyl-[acyl-carrier protein] + Myristoyl-ACP (n-C14:0ACP) => 3-Oxohexadecanoyl-[acyl-carrier protein] + acyl carrier protein + CO2 in the cytoplasm. 3-oxoacyl-[acyl-carrier-protein] synthase (n-C16:0) (EC 2.3.1.41), encoded by (AT03_RS12965 and (AT03_RS06420 or AT03_RS12945)) or AT03_RS14990.
- 3-Oxohexadecanoyl-[acyl-carrier protein] + H+ + NADPH <=> R-3-hydroxypalmitoyl-[acyl-carrier protein] + NADP+ in the cytoplasm. 3-oxoacyl-[acyl-carrier-protein] reductase (n-C16:0) (EC 1.1.1.100), encoded by AT03_RS12955 or AT03_RS06435 or AT03_RS19845.
- 14-methyl-trans-pentadec-2-enoyl-ACP + H+ + NADH => 14-methyl-pentadecanoyl-ACP + NAD+ in the cytoplasm. 14-methyl-trans-pentadec-2-enoyl-ACPNAD+ oxidoreductase (A-specific) (EC 1.3.1.9), encoded by AT03_RS10285.
- H+ + NADH + trans-Hexadec-2-enoyl-[acyl-carrier protein] => NAD+ + Palmitoyl-ACP (n-C16:0ACP) in the cytoplasm. enoyl-[acyl-carrier-protein] reductase (NADH) (n-C16:0) (EC 1.3.1.9), encoded by AT03_RS10285.
- H+ + Malonyl-[acyl-carrier protein] + Palmitoyl-ACP (n-C16:0ACP) => 3-Oxooctadecanoyl-[acyl-carrier protein] + acyl carrier protein + CO2 in the cytoplasm. 3-oxoacyl-[acyl-carrier-protein] synthase (n-C18:0) (EC 2.3.1.41), encoded by (AT03_RS12945 or AT03_RS06420) and AT03_RS12965.
- 3-Oxooctadecanoyl-[acyl-carrier protein] + H+ + NADPH <=> (R)-3-Hydroxyoctadecanoyl-[acyl-carrier protein] + NADP+ in the cytoplasm. 3-oxoacyl-[acyl-carrier-protein] reductase (n-C18:0) (EC 1.1.1.100), encoded by AT03_RS06435 or AT03_RS12955 or AT03_RS19845.
- H+ + NADH + trans-octadec-2-enoyl-[acyl-carrier protein] => NAD+ + Octadecanoyl-ACP (n-C18:0ACP) in the cytoplasm. enoyl-[acyl-carrier-protein] reductase (NADH) (n-C18:0) (EC 1.3.1.9), encoded by AT03_RS10285.
- But-2-enoyl-[acyl-carrier protein] + H+ + NADH => Butyryl-ACP (n-C4:0ACP) + NAD+ in the cytoplasm. enoyl-[acyl-carrier-protein] reductase (NADH) (n-C4:0) (EC 1.3.1.9), encoded by AT03_RS10285.
- Butyryl-ACP (n-C4:0ACP) + H+ + Malonyl-[acyl-carrier protein] => 3-Oxohexanoyl-[acyl-carrier protein] + acyl carrier protein + CO2 in the cytoplasm. 3-oxoacyl-[acyl-carrier-protein] synthase (n-C6:0) (EC 2.3.1.41), encoded by (AT03_RS12965 and (AT03_RS06420 or AT03_RS12945)) or AT03_RS14990.
- 3-Oxohexanoyl-[acyl-carrier protein] + H+ + NADPH <=> (R)-3-Hydroxyhexanoyl-[acyl-carrier protein] + NADP+ in the cytoplasm. 3-oxoacyl-[acyl-carrier-protein] reductase (n-C6:0) (EC 1.1.1.100), encoded by AT03_RS12955 or AT03_RS06435 or AT03_RS19845.
- 4-methyl-trans-pent-2-enoyl-ACP + H+ + NADH => 4-methyl-pentanoyl-ACP + NAD+ in the cytoplasm. 4-methyl-trans-pent-2-enoyl-ACPNAD+ oxidoreductase (A-specific) (EC 1.3.1.9), encoded by AT03_RS10285.
- 4-methyl-pentanoyl-ACP + H+ + Malonyl-[acyl-carrier protein] => 6-methyl-3-oxo-heptanoyl-ACP + acyl carrier protein + CO2 in the cytoplasm. 4-methyl-pentanoyl-ACPmalonyl-[acyl-carrier-protein] C-acyltransferase (decarboxylating) (EC 2.3.1.41), encoded by (AT03_RS06420 or AT03_RS12945) and AT03_RS12965.
- 6-methyl-3-oxo-heptanoyl-ACP + H+ + NADPH <=> 6-methyl-3-hydroxy-heptanoyl-ACP + NADP+ in the cytoplasm. 6-methyl-3-oxo-heptanoyl-ACPNADP+ oxidoreductase (EC 1.1.1.100), encoded by AT03_RS19845 or AT03_RS12955 or AT03_RS06435.
- H+ + NADH + trans-Hex-2-enoyl-[acyl-carrier protein] => Hexanoyl-ACP (n-C6:0ACP) + NAD+ in the cytoplasm. enoyl-[acyl-carrier-protein] reductase (NADH) (n-C6:0) (EC 1.3.1.9), encoded by AT03_RS10285.
- H+ + Hexanoyl-ACP (n-C6:0ACP) + Malonyl-[acyl-carrier protein] => 3-Oxooctanoyl-[acyl-carrier protein] + acyl carrier protein + CO2 in the cytoplasm. 3-oxoacyl-[acyl-carrier-protein] synthase (n-C8:0) (EC 2.3.1.41), encoded by ((AT03_RS12945 or AT03_RS06420) and AT03_RS12965) or AT03_RS14990.
- 3-Oxooctanoyl-[acyl-carrier protein] + H+ + NADPH <=> (R)-3-Hydroxyoctanoyl-[acyl-carrier protein] + NADP+ in the cytoplasm. 3-oxoacyl-[acyl-carrier-protein] reductase (n-C8:0) (EC 1.1.1.100), encoded by AT03_RS06435 or AT03_RS12955 or AT03_RS19845.
- 6-methyl-trans-hept-2-enoyl-ACP + H+ + NADH => 6-methyl-heptanoyl-ACP + NAD+ in the cytoplasm. 6-methyl-trans-hept-2-enoyl-ACPNAD+ oxidoreductase (A-specific) (EC 1.3.1.9), encoded by AT03_RS10285.
- 6-methyl-heptanoyl-ACP + H+ + Malonyl-[acyl-carrier protein] => 8-methyl-3-oxo-nonanoyl-ACP + acyl carrier protein + CO2 in the cytoplasm. 6-methyl-heptanoyl-ACPmalonyl-[acyl-carrier-protein] C-acyltransferase (decarboxylating) (EC 2.3.1.41), encoded by AT03_RS12965 and (AT03_RS12945 or AT03_RS06420).
- 8-methyl-3-oxo-nonanoyl-ACP + H+ + NADPH <=> 8-methyl-3-hydroxy-nonanoyl-ACP + NADP+ in the cytoplasm. 8-methyl-3-oxo-nonanoyl-ACPNADP+ oxidoreductase (EC 1.1.1.100), encoded by AT03_RS12955 or AT03_RS06435 or AT03_RS19845.
- H+ + NADH + trans-Oct-2-enoyl-[acyl-carrier protein] => NAD+ + Octanoyl-ACP (n-C8:0ACP) in the cytoplasm. enoyl-[acyl-carrier-protein] reductase (NADH) (n-C8:0) (EC 1.3.1.9), encoded by AT03_RS10285.
- H+ + Malonyl-[acyl-carrier protein] + Octanoyl-ACP (n-C8:0ACP) => 3-Oxodecanoyl-[acyl-carrier protein] + acyl carrier protein + CO2 in the cytoplasm. 3-oxoacyl-[acyl-carrier-protein] synthase (n-C10:0) (EC 2.3.1.41), encoded by ((AT03_RS12945 or AT03_RS06420) and AT03_RS12965) or AT03_RS14990.
- 3-Oxodecanoyl-[acyl-carrier protein] + H+ + NADPH <=> (R)-3-Hydroxydecanoyl-[acyl-carrier protein] + NADP+ in the cytoplasm. 3-oxoacyl-[acyl-carrier-protein] reductase (n-C10:0) (EC 1.1.1.100), encoded by AT03_RS19845 or AT03_RS12955 or AT03_RS06435.
- 8-methyl-trans-non-2-enoyl-ACP + H+ + NADH => 8-methyl-nonanoyl-ACP + NAD+ in the cytoplasm. 8-methyl-trans-non-2-enoyl-ACPNAD+ oxidoreductase (A-specific) (EC 1.3.1.9), encoded by AT03_RS10285.
- 8-methyl-nonanoyl-ACP + H+ + Malonyl-[acyl-carrier protein] => 10-methyl-3-oxo-undecanoyl-ACP + acyl carrier protein + CO2 in the cytoplasm. 8-methyl-nonanoyl-ACPmalonyl-[acyl-carrier-protein] C-acyltransferase (decarboxylating) (EC 2.3.1.41), encoded by (AT03_RS06420 or AT03_RS12945) and AT03_RS12965.
- 10-methyl-3-oxo-undecanoyl-ACP + H+ + NADPH <=> 10-methyl-3-hydroxy-undecanoyl-ACP + NADP+ in the cytoplasm. 10-methyl-3-oxo-undecanoyl-ACPNADP+ oxidoreductase (EC 1.1.1.100), encoded by AT03_RS19845 or AT03_RS06435 or AT03_RS12955.
- 2-Methylprop-2-enoyl-CoA + H2O => (S)-3-Hydroxyisobutyryl-CoA in the cytoplasm. 3-hydroxyacyl-CoA dehydratase (3-hydroxyisobutyryl-CoA) (EC 4.2.1.17), encoded by AT03_RS02115 or AT03_RS15065.
- 2-methylcrotonoyl-CoA(4-) + H2O <=> (2S,3S)-3-hydroxy-2-methylbutanoyl-CoA(4-) in the cytoplasm. 2-Methylprop-2-enoyl-CoA (2-Methylbut-2-enoyl-CoA) (EC 4.2.1.17), encoded by AT03_RS15065 or AT03_RS02115.
- (2S,3S)-3-hydroxy-2-methylbutanoyl-CoA(4-) + NAD+ <=> 2-methylacetoacetyl-CoA(4-) + H+ + NADH in the cytoplasm. 3-hydroxyacyl-CoA dehydrogenase (2-Methylacetoacetyl-CoA) (EC 1.1.1.35), encoded by unknown gene and (AT03_RS15065 or AT03_RS02115).
- ATP + CoA + tetradecanoate (n-C14:0) => AMP + Diphosphate + Tetradecanoyl-CoA (n-C14:0CoA) in the cytoplasm. Fatty-Acid- Coenzyme A Ligase (Tetradecanoate) (EC 6.2.1.3), encoded by AT03_RS13770 or AT03_RS13765 or AT03_RS09880 or AT03_RS18260.
- ATP + CoA + Hexadecanoate (n-C16:0) => AMP + Palmitoyl-CoA (n-C16:0CoA) + Diphosphate in the cytoplasm. C160 Fatty Acid Activation (EC 6.2.1.3), encoded by AT03_RS13770 or AT03_RS13765 or AT03_RS09880 or AT03_RS18260.
- ATP + CoA + Hexadecenoate (n-C16:1) <=> AMP + Hexadecenoyl-CoA (n-C16:1CoA) + Diphosphate in the cytoplasm. Fatty-Acid- Coenzyme A Ligase (Hexadecenoate), encoded by AT03_RS18260 or AT03_RS09880 or AT03_RS13765 or AT03_RS13770.
- ATP + CoA + octadecanoate (n-C18:0) => AMP + Diphosphate + Stearoyl-CoA (n-C18:0CoA) in the cytoplasm. C180 Fatty Acid Activation (EC 6.2.1.3), encoded by AT03_RS13770 or AT03_RS13765 or AT03_RS09880 or AT03_RS18260.
- ATP + CoA + octadecenoate (n-C18:1) => AMP + Octadecenoyl-CoA (n-C18:1CoA) + Diphosphate in the cytoplasm. C181 Fatty Acid Activation (EC 6.2.1.3), encoded by AT03_RS18260 or AT03_RS13765 or AT03_RS09880 or AT03_RS13770.
- ATP + CoA + Fatty acid (Anteiso-C15:0) <=> fa4coa,Anteiso-C15:0 CoA Anteisopentadecanoyl-CoA + AMP + Diphosphate in the cytoplasm. fatty-acid--CoA ligase (ANTEISO15) (EC 6.2.1.3), encoded by AT03_RS18260 or AT03_RS09880 or AT03_RS13765 or AT03_RS13770.
- ATP + CoA + Fatty acid (Anteiso-C17:0) <=> fa12coa,Anteiso-C17:0 CoA Anteisoheptadecanoyl-CoA + AMP + Diphosphate in the cytoplasm. fatty-acid--CoA ligase (ANTEISO17) (EC 6.2.1.3), encoded by AT03_RS18260 or AT03_RS09880 or AT03_RS13765 or AT03_RS13770.
- ATP + CoA + Fatty acid (Iso-C14:0) <=> AMP + fa1coa,Iso-C14:0 CoA Isotetradecanoyl-CoA + Diphosphate in the cytoplasm. fatty-acid--CoA ligase (ISO14) (EC 6.2.1.3), encoded by AT03_RS18260 or AT03_RS13770 or AT03_RS13765 or AT03_RS09880.
- ATP + CoA + Fatty acid (Iso-C15:0) <=> AMP + fa3coa,Iso-C15:0 CoA Isopentadecanoyl-CoA + Diphosphate in the cytoplasm. fatty-acid--CoA ligase (ISO15) (EC 6.2.1.3), encoded by AT03_RS13765 or AT03_RS09880 or AT03_RS13770 or AT03_RS18260.
- ATP + CoA + Fatty acid (iso-C16:0) <=> AMP + fa6coa,Iso-C16:0 CoA Isohexadecanoyl-CoA + Diphosphate in the cytoplasm. fatty-acid--CoA ligase (ISO16) (EC 6.2.1.3), encoded by AT03_RS09880 or AT03_RS13765 or AT03_RS13770 or AT03_RS18260.
- ATP + CoA + Fatty acid (Iso-C17:0) <=> AMP + fa11coa, Iso-C17:0 CoA Isoheptadecanoyl-CoA + Diphosphate in the cytoplasm. fatty-acid--CoA ligase (ISO17) (EC 6.2.1.3), encoded by AT03_RS18260 or AT03_RS13770 or AT03_RS09880 or AT03_RS13765.
- Acetoacetyl-CoA + H+ + NADH <=> (S)-3-hydroxybutanoyl-CoA(4-) + NAD+ in the cytoplasm. 3-hydroxyacyl-CoA dehydrogenase (acetoacetyl-CoA) (EC 1.1.1.35), encoded by unknown gene and (AT03_RS02115 or AT03_RS15065).
- (S)-3-hydroxybutanoyl-CoA(4-) <=> crotonoyl-CoA(4-) + H2O in the cytoplasm. 3-hydroxyacyl-CoA dehydratase (3-hydroxybutanoyl-CoA) (EC 4.2.1.17), encoded by AT03_RS15065 or AT03_RS02115.
- 3-Oxohexanoyl-CoA + H+ + NADH <=> (S)-3-Hydroxyhexanoyl-CoA + NAD+ in the cytoplasm. 3-hydroxyacyl-CoA dehydrogenase (3-oxohexanoyl-CoA) (EC 1.1.1.35), encoded by unknown gene and (AT03_RS02115 or AT03_RS15065).
- 3-Oxooctanoyl-CoA + H+ + NADH <=> (S)-3-Hydroxyoctanoyl-CoA + NAD+ in the cytoplasm. 3-hydroxyacyl-CoA dehydrogenase (3-oxooctanoyl-CoA) (EC 1.1.1.35), encoded by (AT03_RS15065 or AT03_RS02115) and unknown gene.
- (S)-3-Hydroxyoctanoyl-CoA <=> H2O + trans-Oct-2-enoyl-CoA in the cytoplasm. 3-hydroxyacyl-CoA dehydratase (3-hydroxyoctanoyl-CoA) (EC 4.2.1.17), encoded by AT03_RS15065 or AT03_RS02115.
- 3-Oxodecanoyl-CoA + H+ + NADH <=> (S)-3-Hydroxydecanoyl-CoA + NAD+ in the cytoplasm. 3-hydroxyacyl-CoA dehydrogenase (3-oxodecanoyl-CoA) (EC 1.1.1.35), encoded by (AT03_RS15065 or AT03_RS02115) and unknown gene.
- (S)-3-Hydroxydecanoyl-CoA <=> trans-Dec-2-enoyl-CoA + H2O in the cytoplasm. 3-hydroxyacyl-CoA dehydratase (3-hydroxydecanoyl-CoA) (EC 4.2.1.17), encoded by AT03_RS02115 or AT03_RS15065.
- 3-Oxododecanoyl-CoA + H+ + NADH <=> (S)-3-Hydroxydodecanoyl-CoA + NAD+ in the cytoplasm. 3-hydroxyacyl-CoA dehydrogenase (3-oxododecanoyl-CoA) (EC 1.1.1.35), encoded by (AT03_RS15065 or AT03_RS02115) and unknown gene.
- (S)-3-Hydroxydodecanoyl-CoA <=> trans-Dodec-2-enoyl-CoA + H2O in the cytoplasm. 3-hydroxyacyl-CoA dehydratase (3-hydroxydodecanoyl-CoA) (EC 4.2.1.17), encoded by AT03_RS02115 or AT03_RS15065.
- 3-Oxotetradecanoyl-CoA + H+ + NADH <=> (S)-3-Hydroxytetradecanoyl-CoA + NAD+ in the cytoplasm. 3-hydroxyacyl-CoA dehydrogenase (3-oxotetradecanoyl-CoA) (EC 1.1.1.35), encoded by unknown gene and (AT03_RS02115 or AT03_RS15065).
- (S)-3-Hydroxytetradecanoyl-CoA <=> H2O + trans-Tetradec-2-enoyl-CoA in the cytoplasm. 3-hydroxyacyl-CoA dehydratase (3-hydroxytetradecanoyl-CoA) (EC 4.2.1.17), encoded by AT03_RS15065 or AT03_RS02115.
- 3-oxopalmitoyl-CoA(4-) + H+ + NADH <=> (S)-3-Hydroxyhexadecanoyl-CoA + NAD+ in the cytoplasm. 3-hydroxyacyl-CoA dehydrogenase (3-oxohexadecanoyl-CoA) (EC 1.1.1.35), encoded by unknown gene and (AT03_RS02115 or AT03_RS15065).
- (S)-3-Hydroxyhexadecanoyl-CoA <=> H2O + trans-Hexadec-2-enoyl-CoA in the cytoplasm. 3-hydroxyacyl-CoA dehydratase (3-hydroxyhexadecanoyl-CoA) (EC 4.2.1.17), encoded by AT03_RS02115 or AT03_RS15065.
- (3S)-3-Hydroxyadipyl-CoA + NAD+ => H+ + NADH + 3-Oxoadipyl-CoA in the cytoplasm. 3-hydroxyadipyl-CoA dehydrogenase (NADH) (EC 1.1.1.35), encoded by unknown gene and (AT03_RS02115 or AT03_RS15065).
- Acetyl-ACP + H+ + Malonyl-[acyl-carrier protein] => acyl carrier protein + Acetoacetyl-ACP + CO2 in the cytoplasm. beta-ketoacyl-ACP synthase (EC 2.3.1.41), encoded by (AT03_RS12965 and (AT03_RS12945 or AT03_RS06420)) or AT03_RS14990.
- Acetoacetyl-ACP + H+ + NADPH <=> (3R)-3-Hydroxyacyl-[acyl-carrier protein] + NADP+ in the cytoplasm. 3-oxoacyl-[acyl-carrier-protein] reductase (n-C4:0) (EC 1.1.1.100), encoded by AT03_RS19845 or AT03_RS06435 or AT03_RS12955.

Genes: AT03_RS19845, AT03_RS12955, AT03_RS06435, AT03_RS12945, AT03_RS06420, AT03_RS12965, AT03_RS14990, AT03_RS10285, AT03_RS15065, AT03_RS02115, AT03_RS13770, AT03_RS13765, AT03_RS09880, AT03_RS18260

Subsystem: Fatty acid synthesis